Path2Models BMID000000140679: C5-Branched dibasic acid metabolism
Organism: Streptococcus parasanguinis (strain ATCC 15912 / DSM 6778 / CIP 104372 / LMG 14537)
5 reactions and 9 genes.
The model assigns no subsystems; reactions are grouped by the KEGG pathway of their KEGG reaction, so a group may be only a fragment of its pathway. Arrows are two-way because the pipeline did not curate directions.

1. R03898 (MNXR15483_i), EC 4.2.1.35
   H2O + citraconate(2-) <=> D-erythro-3-methylmalate(2-)  (intracellular)
   Genes: leuC [HMPREF0833_10430] or leuD [HMPREF0833_10431]

2. (2R,3S)-3-methylmalate:NAD+ oxidoreductase (MNXR14719_i), EC 1.1.1.85, 1.1.1.n5
   NADH(2-) + CO(2) + 2-oxobutanoate <=> D-erythro-3-methylmalate(2-) + NAD(+)  (intracellular)
   Genes: leuB [HMPREF0833_10428]

3. (R)-2-Methylmalate hydro-lyase (MNXR7636_i), EC 4.2.1.35
   H2O + citraconate(2-) <=> D-citramalate(2-)  (intracellular)
   Genes: leuC [HMPREF0833_10430] or leuD [HMPREF0833_10431]

4. pyruvate:pyruvate acetaldehydetransferase (decarboxylating) (MNXR392_i), EC 2.2.1.6, 4.1.3.18
   H(+) + 2 pyruvate <=> CO(2) + 2-acetyllactate  (intracellular)
   Genes: HMPREF0833_RS09590 [HMPREF0833_11916] or ilvN [HMPREF0833_11917] or MetaCyc_GI5E_1990_MONOMER or MetaCyc_GI5E_1991_MONOMER

5. 2-Acetolactate carboxy-lyase (MNXR391_i), EC 4.1.1.5
   H(+) + 2-acetyllactate <=> CO(2) + (R)-acetoin  (intracellular)
   Genes: budA [HMPREF0833_10830] or MetaCyc_GI5E_851_MONOMER

Genes: leuC, leuD, leuB, HMPREF0833_RS09590, ilvN, MetaCyc_GI5E_1990_MONOMER, MetaCyc_GI5E_1991_MONOMER, budA, MetaCyc_GI5E_851_MONOMER